One subsystem of NT5051 (franciscozorrilla/melanie_screen_GEMs), a genome-scale metabolic model of an organism or community that the file does not name: 10 reactions and 4 genes.
The model file names no subsystems; reactions are grouped by the subsystem or pathway that their identifiers have in BiGG, VMH, KEGG or MetaCyc, so a group may be only a fragment of its pathway.

1. Aldehyde dehydrogenase  aminoacetaldehyde  NAD
   H2O + NAD+ + Aminoacetaldehyde → Glycine + H+ + NADH  (cytosol)

2. Glyoxalate carboligase, EC 4.1.1.47
   2 Glyoxylate + H+ → CO2 + 2 Hydroxy 3 oxopropanoate  (cytosol)

3. 2 hydroxy 3 oxopropionate reductase  NAD, EC 1.1.1, 1.1.1.60
   (R)-Glycerate + NAD+ ⇌ H+ + NADH + 2 Hydroxy 3 oxopropanoate  (cytosol)

4. Inositol catabolic reactions  lumped
   ATP + 2-Inosose → ADP + Dihydroxyacetone phosphate + 2 H+ + Malonate semialdehyde  (cytosol)
   Genes: NZ_JAHOKL010000003_1_122

5. Isomaltulose synthase, EC 5.4.99.11
   Sucrose ⇌ Palatinose  (cytosol)

6. Alpha N arabinofuranosidase
   3 H2O + Alpha L Arabinan → 3 L-Arabinose  (extracellular space)
   Genes: NZ_JAHOKL010000001_1_223

7. Methyl cis aconitase
   2-Methylcitrate ⇌ Methylisocitrate  (cytosol)

8. Maltodextrin glucosidase  dextrin
   2 H2O + Dextrin → 2 D-Glucose  (cytosol)
   Genes: NZ_JAHOKL010000002_1_177

9. B phosphoglucomutase, EC 5.4.2.6
   Beta D glucose 6 phosphate ⇌ Beta D Glucose 1 phosphate  (cytosol)
   Genes: NZ_JAHOKL010000016_1_50

10. D sorbitol dehydrogenase, EC 1.1.99.21
   FAD + D-Sorbitol ⇌ FADH2 + L Sorbose  (cytosol)

Subsystem: Carbohydrates and related molecules